Lactobacillus salivarius strain KLF003 (Tjmoutinho/Lactobacillus): Porphyrin and chlorophyll metabolism
Organism: Ligilactobacillus salivarius
16 reactions and 2 genes.
The model file names no subsystems; reactions are grouped by the subsystem or pathway that their identifiers have in BiGG, VMH, KEGG or MetaCyc, so a group may be only a fragment of its pathway.

1. cobyrinate:L-glutamine amido-ligase (ADP-forming), EC 6.3.5.11
   2 H2O + 2 ATP + 2 L-Glutamine + Cobyrinate <-> 2 ADP + 2 Phosphate + 2 L-Glutamate + 2 H+ + Cob(II)yrinate diamide  (cytosol)
   Genes: 1624__SBML_DOTXSBML_DOT__peg_._703

2. L-Glutamate:tRNA(Glu) ligase (AMP-forming), EC 6.1.1.17, 6.1.1.24
   ATP + L-Glutamate + tRNA-Glu -> PPi + AMP + H+ + L-Glutamyl-tRNA-Glu  (cytosol)
   Genes: 1624__SBML_DOTXSBML_DOT__peg_._1277

3. Nicotinate-nucleotide:dimethylbenzimidazole phospho-D-ribosyltransferase, EC 2.4.2.21
   Nicotinate ribonucleotide + Dimethylbenzimidazole -> H+ + Niacin + alpha-Ribazole 5'-phosphate  (cytosol)

4. alpha-ribazole 5-phosphate phosphatase, EC 3.1.3.73
   H2O + alpha-Ribazole 5'-phosphate -> Phosphate + alpha-Ribazole  (cytosol)

5. Adenosylcobalamin 5'-phosphate synthase, EC 2.7.8.26
   alpha-Ribazole + Adenosylcobinamide-GDP -> H+ + GMP + Calomide  (cytosol)

6. Fe(II):oxygen oxidoreductase, EC 1.16.3.1
   2 H2O + 4 fe3 -> O2 + 4 H+ + 4 Fe2+  (cytosol)

7. S-Adenosyl-L-methionine:uroporphyrin-III C-methyltransferase, EC 4.99.1.4
   Sirohydrochlorin + Fe2+ -> 2 H+ + Siroheme  (cytosol)

8. protoheme ferro-lyase (protoporphyrin-forming), EC 4.99.1.1
   Heme + 2 H+ -> Protoporphyrin + Fe2+  (cytosol)

9. Protoporphyrinogen-IX:oxygen oxidoreductase, EC 1.3.3.4
   6 H2O + 2 Protoporphyrin -> 3 O2 + 2 ProtoporphyrinogenIX  (cytosol)

10. Coproporphyrinogen:oxygen oxidoreductase(decarboxylating), EC 1.3.3.3
   2 H2O + 2 CO2 + ProtoporphyrinogenIX -> O2 + 2 H+ + CoproporphyrinogenIII  (cytosol)

11. Uroporphyrinogen-III carboxy-lyase, EC 4.1.1.37
   4 CO2 + CoproporphyrinogenIII -> 4 H+ + UroporphyrinogenIII  (cytosol)

12. S-Adenosyl-L-methionine:uroporphyrin-III C-methyltransferase, EC 2.1.1.107
   2 S-Adenosyl-L-methionine + UroporphyrinogenIII -> 2 S-Adenosyl-homocysteine + H+ + Precorrin 2  (cytosol)

13. S-Adenosyl-L-methionine:uroporphyrin-III C-methyltransferase, EC 1.3.1.76
   NAD + Precorrin 2 -> NADH + 2 H+ + Sirohydrochlorin  (cytosol)

14. ATP:cobinamide Cobeta-adenosyltransferase, EC 2.5.1.17
   ATP + H+ + Cobinamide -> Triphosphate + Adenosyl cobinamide  (cytosol)

15. Adenosyl cobinamide kinase, EC 2.7.1.156
   ATP + Adenosyl cobinamide -> ADP + H+ + Adenosyl cobinamide phosphate  (cytosol)

16. Adenosyl cobinamide phosphate guanyltransferase, EC 2.7.7.62
   GTP + Adenosyl cobinamide phosphate -> PPi + H+ + Adenosylcobinamide-GDP  (cytosol)